Cardiolipin Biosynthesis CL(22:5(7Z,10Z,13Z,16Z,19Z)/16:1(9Z)/14:0/18:4(6Z,9Z,12Z,15Z)) (SMP0236928)

Organism: Homo sapiens
Category: Metabolite Pathway / Metabolic

Summary
Cardiolipin (CL) is an important component of the inner mitochondrial membrane where it constitutes about 20% of the total lipid composition. It is essential for the optimal function of numerous enzymes that are involved in mitochondrial energy metabolism (Wikipedia). Cardiolipin biosynthesis occurs mainly in the mitochondria, but there also exists an alternative synthesis route for CDP-diacylglycerol that takes place in the endoplasmic reticulum. This second route may supplement this pathway. All membrane-localized enzymes are coloured dark green in the image. First, dihydroxyacetone phosphate (or glycerone phosphate) from glycolysis is used by the cytosolic enzyme glycerol-3-phosphate dehydrogenase [NAD(+)] to synthesize sn-glycerol 3-phosphate. Second, the mitochondrial outer membrane enzyme glycerol-3-phosphate acyltransferase esterifies an acyl-group to the sn-1 position of sn-glycerol 3-phosphate to form 1-acyl-sn-glycerol 3-phosphate (lysophosphatidic acid or LPA). Third, the enzyme 1-acyl-sn-glycerol-3-phosphate acyltransferase converts LPA into phosphatidic acid (PA or 1,2-diacyl-sn-glycerol 3-phosphate) by esterifying an acyl-group to the sn-2 position of the glycerol backbone. PA is then transferred to the inner mitochondrial membrane to continue cardiolipin synthesis. Fourth, magnesium-dependent phosphatidate cytidylyltransferase catalyzes the conversion of PA into CDP-diacylglycerol. Fifth, CDP-diacylglycerol--glycerol-3-phosphate 3-phosphatidyltransferase synthesizes phosphatidylglycerophosphate (PGP). Sixth, phosphatidylglycerophosphatase and protein-tyrosine phosphatase dephosphorylates PGP to form phosphatidylglycerol (PG). Last, cardiolipin synthase catalyzes the synthesis of cardiolipin by transferring a phosphatidyl group from a second CDP-diacylglycerol to PG. It requires a divalent metal cation cofactor.

Reactions among these elements
1. Dihydroxyacetone phosphate + NADH => Glycerol 3-phosphate + NAD; enzyme: Glycerol-3-phosphate dehydrogenase [NAD(+)], cytoplasmic (GPD1)
2. Clupanodonoyl-CoA + Glycerol 3-phosphate => Coenzyme A + LysoPA(22:5(7Z,10Z,13Z,16Z,19Z)/0:0); enzyme: Glycerol-3-phosphate acyltransferase (GPAM)
3. LysoPA(22:5(7Z,10Z,13Z,16Z,19Z)/0:0) + Palmitoleyl-CoA => PA(22:5(7Z,10Z,13Z,16Z,19Z)/16:1(9Z)) + Coenzyme A; enzyme: 1-Acyl-sn-glycerol-3-phosphate acyltransferase epsilon (AGPAT5)
4. Cytidine triphosphate + PA(22:5(7Z,10Z,13Z,16Z,19Z)/16:1(9Z)) => Pyrophosphate + CDP-DG(22:5(7Z,10Z,13Z,16Z,19Z)/16:1(9Z)); enzyme: Phosphatidate cytidylyltransferase 2 (CDS2)
5. CDP-DG(22:5(7Z,10Z,13Z,16Z,19Z)/16:1(9Z)) + Glycerol 3-phosphate => PGP(22:5(7Z,10Z,13Z,16Z,19Z)/16:1(9Z)) + Cytidine monophosphate; enzyme: CDP-diacylglycerol--glycerol-3-phosphate 3-phosphatidyltransferase, mitochondrial (PGS1)

Proteins
Glycerol-3-phosphate dehydrogenase [NAD(+)], cytoplasmic (GPD1, P21695); 1-Acyl-sn-glycerol-3-phosphate acyltransferase epsilon (AGPAT5, Q9NUQ2); Phosphatidate cytidylyltransferase 2 (CDS2, O95674); CDP-diacylglycerol--glycerol-3-phosphate 3-phosphatidyltransferase, mitochondrial (PGS1, Q32NB8); Phosphatidylglycerophosphatase and protein-tyrosine phosphatase 1 (PTPMT1, Q8WUK0); Cardiolipin synthase (CRLS1, Q9UJA2); Glycerol-3-phosphate acyltransferase

Genes in the diagram
GPAM

Metabolites
CDP-DG(22:5(7Z,10Z,13Z,16Z,19Z)/16:1(9Z)); Clupanodonoyl-CoA; Coenzyme A; Cytidine monophosphate; Cytidine triphosphate; Dihydroxyacetone phosphate; Glycerol 3-phosphate; Hydrogen Ion; LysoPA(22:5(7Z,10Z,13Z,16Z,19Z)/0:0); NAD; NADH; PA(22:5(7Z,10Z,13Z,16Z,19Z)/16:1(9Z)); Palmitoleyl-CoA; PG(16:0/16:0); PGP(22:5(7Z,10Z,13Z,16Z,19Z)/16:1(9Z)); Phosphate; Pyrophosphate; Water

References
PMID 16678169, PMID 21173190, PMID 22409430, PMID 18238778, PMID 16460752, PMID 24549054, PMID 7772607, PMID 14702039, PMID 17974005